ubiquinol-7 biosynthesis (prokaryotic) in Ectocarpus
Subsystem of 16bestgem Ectocarpus sp7, a genome-scale metabolic model of Ectocarpus. It holds 3 reactions and 6 genes.

reaction | equation | compartment | EC | gene rule | PMID
RXN-9222 | all-trans-heptaprenyl diphosphate + 4-Hydroxybenzoate => 4-hydroxy-3-heptaprenylbenzoate + diphosphate | cytosol | - | (Ec_00_007350_1) or (Ec_14_006600_1) or (Ec_14_006605_1) or (Ec_00_007360_1) | -
2-heptaprenyl-6-methoxy-1,4-benzoquinone methyltransferase | S-adenosyl-L-methionine + 2-methoxy-6-all trans-heptaprenyl-1,4-benzoquinol => H+ + 6-methoxy-3-methyl-2-all-trans-heptaprenyl-1,4-benzoquinol + S-adenosyl-L-homocysteine | cytosol | - | Ec_08_006620_1 | -
3-demethylubiquinone-7 3-O-methyltransferase | S-adenosyl-L-methionine + 3-demethylubiquinol-7 => H+ + ubiquinol-7 + S-adenosyl-L-homocysteine | cytosol | - | Ec_02_003340_1 | -